AGORA2 Streptococcus sanguinis SK355: Terpenoid backbone biosynthesis
Organism: Streptococcus sanguinis SK355
6 reactions and 4 genes.

reaction | equation | compartment | EC | gene rule | PMID
GGTT: geranylgeranyltranstransferase | 2-trans,6-trans,10-trans-geranylgeranyl diphosphate(3-) + Isopentenyl diphosphate => all-trans-Pentaprenyl diphosphate + Diphosphate | cytosol | 2.5.1.81 | HMPREF9389_RS06130 | -
PPTT: trans-pentaprenyltranstransferase | Isopentenyl diphosphate + all-trans-Pentaprenyl diphosphate => all-trans-Hexaprenyl diphosphate + Diphosphate | cytosol | 2.5.1.90 | HMPREF9389_RS06130 | -
HEXTT: trans-hexaprenyltranstransferase | all-trans-Hexaprenyl diphosphate + Isopentenyl diphosphate => all-trans-Heptaprenyl diphosphate + Diphosphate | cytosol | 2.5.1.30 | HMPREF9389_RS06130 | -
HETT: all-trans-Heptaprenyltransferase | all-trans-Heptaprenyl diphosphate + Isopentenyl diphosphate => all-trans-Octaprenyl diphosphate + Diphosphate | cytosol | 2.5.1.90 | HMPREF9389_RS06130 | -
LCNGDMAT: dimethylallyl-diphosphate:leachianone-G 2-dimethylallyltransferase | Dimethylallyl diphosphate + Leachianone G <=> Diphosphate + Sophoraflavanone G | cytosol | - | HMPREF9389_RS01770 | -
MEPCT: 2-C-methyl-D-erythritol 4-phosphate cytidylyltransferase | 2-C-methyl-D-erythritol 4-phosphate + CTP + H+ => 4-(cytidine 5-diphospho)-2-C-methyl-D-erythritol + Diphosphate | cytosol | 2.7.7.60 | WP_002928268.1 or HMPREF9389_RS09285 | -

Genes: HMPREF9389_RS06130, HMPREF9389_RS01770, WP_002928268.1, HMPREF9389_RS09285